Organism: Saccharomyces cerevisiae S288C
Source: YMDB

## Proteins
Probable 1-acyl-sn-glycerol-3-phosphate acyltransferase (SLC1, YDL052C, P33333); Glycerol-3-phosphate O-acyltransferase 1 (GPT1, YBL011W, P32784); Glycerol-3-phosphate O-acyltransferase 2 (GPT2, YKR067W, P36148); Lysophospholipid acyltransferase (ALE1, YOR175C, Q08548); CDP-diacylglycerol--glycerol-3-phosphate 3-phosphatidyltransferase (PGS1, YCL004W, P25578); Phosphatidate cytidylyltransferase (CDS1, YBR029C, P38221); Cardiolipin synthase (CRD1, YDL142C, Q07560); Lipase 5 (TGL5, YOR081C, Q12043); Lipase 4 (TGL4, YKR089C, P36165); Phosphatidylglycerophosphatase GEP4, mitochondrial (GEP4, YHR100C, P38812); Taz1p (N1NWI7); Cld1p (N1P9W4); Mitochondrial distribution and morphology protein 35 (MDM35, YKL053C-A, O60200); Mitochondrial distribution and morphology protein 10 (MDM10, YAL010C, P18409); Maintenance of mitochondrial morphology protein 1 (MMM1, YLL006W, P41800); Mitochondrial distribution and morphology protein 34 (MDM34, YGL219C, P53083); Phosphatidate cytidylyltransferase, mitochondrial (TAM41, YGR046W, P53230); Protein UPS1, mitochondrial (UPS1, YLR193C, Q05776); Lysophosphatidic acid:oleoyl-CoA acyltransferase 1 (LOA1, YPR139C, Q06508); Mitochondrial distribution and morphology protein 12 (MDM12, YOL009C, Q92328)

## Metabolites
Coenzyme A; Glycerol 3-phosphate; Pyrophosphate; LPA(16:0/0:0); Cytidine triphosphate; Palmityl-CoA; Dihydroxyacetone phosphate; Cytidine monophosphate; NADPH; NADP; hexadec-2-enoyl-CoA; palmitoyl-CoA; hydron; water; phosphate; PA(16:0/16:1(9Z)); CL(12:0/14:1(9Z)/18:0/24:1(11Z)); 1-MLCL(0:0/12:0/14:1(9Z)/18:0); 2-MLCL(12:0/14:1(9Z)/18:0/0:0); CDP-DG(12:0/14:1(9Z)); CDP-DG(18:0/24:1(11Z)); PA(12:0/14:1(9Z)); PGP(16:0/16:0); PG(16:0/16:0); Glycerone phosphate

## Reactions of these enzymes among the pathway's metabolites
1. PA(12:0/14:1(9Z)) + Hydrogen Ion + Cytidine triphosphate => Pyrophosphate + CDP-DG(12:0/14:1(9Z)); enzyme: Phosphatidate cytidylyltransferase (CDS1), Phosphatidate cytidylyltransferase, mitochondrial (TAM41)
2. CDP-DG(12:0/14:1(9Z)) + Glycerol 3-phosphate => PGP(16:0/16:0) + Hydrogen Ion + Cytidine monophosphate; enzyme: CDP-diacylglycerol--glycerol-3-phosphate 3-phosphatidyltransferase (PGS1)
3. PGP(16:0/16:0) + water => phosphate + PG(16:0/16:0); enzyme: Phosphatidylglycerophosphatase GEP4, mitochondrial (GEP4)
4. PG(16:0/16:0) + CDP-DG(18:0/24:1(11Z)) => Cytidine monophosphate + Hydrogen Ion + CL(12:0/14:1(9Z)/18:0/24:1(11Z)); enzyme: Cardiolipin synthase (CRD1)
5. CL(12:0/14:1(9Z)/18:0/24:1(11Z)) => 1-MLCL(0:0/12:0/14:1(9Z)/18:0); enzyme: Cld1p (N1P9W4)
6. 2-MLCL(12:0/14:1(9Z)/18:0/0:0) => CL(12:0/14:1(9Z)/18:0/24:1(11Z)); enzyme: Taz1p (N1NWI7)

Pathway: Cardiolipin Biosynthesis CL(12:0/14:1(9Z)/18:0/24:1(11Z)) (PW006706)